AGORA2 Bacillus cereus AH820: Propanoate metabolism
Organism: Bacillus cereus AH820
16 reactions and 41 genes.

1. 2-Hydroxybutyrate:NAD+ Oxidoreductase, EC 1.1.1.27
   2-Hydroxybutyrate + NAD+ <=> 2-Oxobutanoate + H+ + NADH  (cytosol)
   Genes: WP_000715326.1 or BCAH820_RS09835 or BCAH820_RS24795 or WP_000820659.1 or WP_000715339.1 or BCAH820_RS25445

2. 2-Oxobutanoate formate lyase, EC 2.3.1.54
   2-Oxobutanoate + CoA => Formate + Propanoyl-CoA  (cytosol)
   Genes: BCAH820_RS02515

3. 2-Methylcitrate Synthase, EC 2.3.3.5
   H2O + Oxaloacetate + Propanoyl-CoA => 2-methylcitrate(3-) + CoA + H+  (cytosol)
   Genes: BCAH820_RS11900 or BCAH820_RS06070

4. 2-methylcitrate dehydratase, EC 4.2.1.79
   2-methylcitrate(3-) => (Z)-but-2-ene-1,2,3-tricarboxylate + H2O  (cytosol)
   Genes: BCAH820_RS11905 or WP_000598114.1

5. 2-Methylisocitrate Dehydratase, EC 4.2.1.99
   (Z)-but-2-ene-1,2,3-tricarboxylate + H2O <=> (2S,3R)-3-hydroxybutane-1,2,3-tricarboxylate  (cytosol)
   Genes: BCAH820_RS18100

6. methylisocitrate lyase, EC 4.1.3.30
   (2S,3R)-3-hydroxybutane-1,2,3-tricarboxylate <=> Pyruvate + Succinate  (cytosol)
   Genes: BCAH820_RS11910

7. Malonyl CoA pyruvate carboxytransferase
   Malonyl-CoA + Pyruvate <=> Acetyl-CoA + Oxaloacetate  (cytosol)
   Genes: WP_000018849.1 or BCAH820_RS19430

8. S 2 Methyl 3 oxopropanoyl CoA pyruvate carboxyltransferase
   (S)-methylmalonyl-CoA(5-) + Pyruvate <=> Oxaloacetate + Propanoyl-CoA  (cytosol)
   Genes: WP_000018849.1 or BCAH820_RS19430

9. Propanoyl-CoA:acetyl-CoA C-acyltransferase
   choloyl-CoA(4-) + Propanoyl-CoA <=> 3alpha,7alpha,12alpha-trihydroxy-24-oxo-5beta-cholestan-26-oyl-CoA(4-) + CoA  (cytosol)
   Genes: WP_001084180.1

10. Phosphate acetyltransferase, EC 2.3.1.8
   phosphate + Propanoyl-CoA => CoA + Propanoyl phosphate  (cytosol)
   Genes: BCAH820_RS27250 or WP_000067215.1

11. Propionate kinase, EC 2.7.2.1
   ADP + Propanoyl phosphate <=> ATP + Propionate  (cytosol)
   Genes: WP_000034580.1 or BCAH820_RS23660

12. Acetate Coenzyme A Ligase (ADP-Forming), EC 6.2.1.13
   ATP + CoA + Propionate => ADP + phosphate + Propanoyl-CoA  (cytosol)
   Genes: unknown gene and BCAH820_RS23785

13. Acetoacetyl Coenzyme A:Acetate Coa-Transferase, EC 6.2.1.16
   Acetoacetate + ATP + CoA => Acetoacetyl-CoA + AMP + Diphosphate  (cytosol)
   Genes: BCAH820_RS12875 and (WP_000980184.1 or BCAH820_RS04865 or BCAH820_RS15210 or BCAH820_RS17165 or WP_000282025.1 or WP_025388449.1 or BCAH820_RS05875 or BCAH820_RS09860 or WP_001055188.1 or BCAH820_RS18160 or BCAH820_RS23085 or BCAH820_RS13700)

14. ATP:branched-chain-fatty-acid 1-phosphotransferase
   ATP + H+ + Isobutyrate, 2-Methylpropanoate <=> 2-Methylpropanoyl phosphate + ADP  (cytosol)
   Genes: WP_000448050.1 or WP_000692470.1

15. 2-Hydroxybutane-1,2,4-tricarboxylate hydro-lyase
   Homocitrate <=> H2O + cis-Homoaconitate (iAF692)  (cytosol)
   Genes: WP_000877695.1

16. 3-Oxopropanoate:NADP+ oxidoreductase (decarboxylating, CoA-acetylating)
   CoA + 3-oxopropanoate + NADP+ <=> H+ + Malonyl-CoA + NADPH  (cytosol)
   Genes: BCAH820_RS18985 or BCAH820_RS12325 or WP_000414849.1 or WP_001290620.1